Pathway: Biosynthesis of unsaturated fatty acids - Arthrobacter sp. ZXY-2
KEGG pathway arx01040
Organism: Arthrobacter sp. ZXY-2 (Prokaryotes > Bacteria > Actinomycetota > Arthrobacter)
Projected from a reference pathway through KEGG orthologs, so not all of it need apply to this organism.
Class: Metabolism > Lipid metabolism

## Reactions
  (6Z,9Z,12Z,15Z,18Z,21Z)-Tetracosahexaenoyl-CoA => (2E,6Z,9Z,12Z,15Z,18Z,21Z)-Tetracosaheptaenoyl-CoA. (6Z,9Z,12Z,15Z,18Z,21Z)-Tetracosahexaenoyl-CoA + Oxygen <=> (2E,6Z,9Z,12Z,15Z,18Z,21Z)-Tetracosaheptaenoyl-CoA + Hydrogen peroxide (R07934, EC 1.3.3.6). Catalysed by acyl-CoA oxidase: ARZXY2_1841.
  (6Z,9Z,12Z,15Z,18Z)-Tetracosapentaenoyl-CoA => (2E,6Z,9Z,12Z,15Z,18Z)-Tetracosahexaenoyl-CoA. (6Z,9Z,12Z,15Z,18Z)-Tetracosapentaenoyl-CoA + Oxygen <=> (2E,6Z,9Z,12Z,15Z,18Z)-Tetracosahexaenoyl-CoA + Hydrogen peroxide (R07950, EC 1.3.3.6). Catalysed by acyl-CoA oxidase: ARZXY2_1841.
  Palmitoyl-CoA => Hexadecanoic acid. Palmitoyl-CoA + H2O <=> CoA + Hexadecanoic acid (R01274, EC 3.1.2.2, 3.1.2.20, 3.1.2.-). Catalysed by acyl-CoA thioesterase I: ARZXY2_1052, ARZXY2_882; acyl-CoA thioesterase II: tesB (ARZXY2_1968), tesB (ARZXY2_1572).
